blankName (saracardoso/Metabolic_Models): Cysteine and methionine metabolism
Organism: Homo sapiens
40 reactions and 39 genes.

reaction | equation | compartment | EC | gene rule | PMID
MAR03877 | H2O + SAH → adenosine + homocysteine | cytosol | 3.3.1.1 | AHCY or AHCYL2 or AHCYL1 | 8093102
MAR03879 | homocysteine + serine → H2O + L-cystathionine | cytosol | 4.2.1.22 | CBS | 681363
MAR03881 | H2O + L-cystathionine → 2-oxobutyrate + cysteine + H+ + NH3 | cytosol | 4.4.1.1 | CTH | 10212249, 629532 Closed in the default model.
MAR03912 | AKG + cysteine ⇌ glutamate + mercaptopyruvate | cytosol | 2.6.1.1, 2.6.1.3 | GOT1 or GOT2 | 7426616, 7719646
MAR05391 | 4-methylthio-2-oxobutanoic acid + glutamate → AKG + methionine | cytosol | 2.6.1.5 | TAT | - Closed in the default model.
MAR08066 | 3-sulfopyruvate + glutamate ⇌ AKG + L-cysteate | cytosol | 2.6.1.1, 2.6.1.3 | GOT1 or GOT2 | -
MAR03875 | ATP + H2O + methionine → Pi + PPi + SAM | cytosol | 2.5.1.6 | MAT2B or MAT1A or MAT2A | 7213623
MAR05390 | H2O + methionine + O2 → 4-methylthio-2-oxobutanoic acid + H+ + H2O2 + NH3 | cytosol | 1.4.3.2 | IL4I1 | -
MAR09953: Methionine Transaminase | methionine + pyruvate → alanine + 4-Methyl-Thio-Oxo-Butyrate | cytosol | 3.1.1.3 | - | 1770796, 3689352, 7848263, 619045 Closed in the default model.
MAR09954: Methionine Decarboxylase | H+ + 4-Methyl-Thio-Oxo-Butyrate → CO2 + 3-Methyl-Thio-Propionate | cytosol | 3.1.1.3 | - | 100496, 619045 Closed in the default model.
MAR03928 | H+ + mercaptopyruvate + sulfite → H2S2O3 + pyruvate | cytosol | 2.8.1.2 | MPST or TST | 1953758, 851908 Closed in the default model.
MAR02027: L-Cysteine L-Homocysteine-Lyase (Deaminating) | cysteine + H2O ⇌ H+ + H2S + NH4+ + pyruvate | cytosol | 4.4.1.1 | CTH | 10212249, 629532
MAR04323 | H+ + H2S + serine → cysteine + H2O | cytosol | 4.2.1.22 | CBS | 681363 Closed in the default model.
MAR04302 | cysteine + H2O → 2 H+ + H2S + NH3 + pyruvate | cytosol | 4.4.1.1, 4.4.1.8 | CTH | 10212249, 629532 Closed in the default model.
MAR08682 | cystine + 2 GSH ⇌ 2 cysteine + GSSG | cytosol | - | - | -
MAR08685 | 3-mercaptolactate + cysteine + NAD+ → 3-mercaptolactate-cysteine-disulfide + H+ + NADH | cytosol | - | - | - Closed in the default model.
MAR08993: Formation of Sulfocysteine | cysteine + H+ + sulfite → S-Sulfo-L-Cysteine | cytosol | - | - | 2621485 Closed in the default model.
MAR11299: Formation of Homocystine | 2 GSH + L-Homocystine ⇌ GSSG + 2 homocysteine | cytosol | - | - | 6808450, 24302617
MAR03917 | 5-methyl-THF + homocysteine → H+ + methionine + THF | cytosol | 2.1.1.13 | MTR | 7961628, 9013615
MAR03920 | H2O + homocysteine-thiolactone ⇌ H+ + homocysteine | cytosol | 3.1.1.2 | PON1 or PON3 or PON2 | 12234471, 11226414
MAR06515 | mercaptopyruvate + sulfite → pyruvate + thiosulfate | cytosol | 2.8.1.2 | MPST or TST | -
MAR06518 | hydrogen-cyanide + mercaptopyruvate → H+ + pyruvate + thiocyanate | cytosol | 2.8.1.2 | MPST or TST | -
MAR03919 | H2O + N-acetylmethionine → acetate + methionine | cytosol | 3.5.1.14 | ABHD14A-ACY1 or ACY1 | 9518469 Closed in the default model.
MAR03995 | cystine + H+ + NADPH → 2 cysteine + NADP+ | cytosol | 1.8.1.9 | ATG9B or TXNRD2 or TXNRD3 or TXNRD1 | 18042542 Closed in the default model.
MAR03996 | cystine + H+ + NADH → 2 cysteine + NAD+ | cytosol | 1.8.1.6 | - | - Closed in the default model.
MAR05381 | PAPS + thioredoxin → 2 H+ + oxidized thioredoxin + PAP + sulfite | cytosol | - | SULT1A3 | -
MAR05385 | methylthioribose-1p → S-methyl-5-thio-D-ribulose-1-phosphate | cytosol | 5.3.1.23 | MRI1 | -
MAR05386 | S-methyl-5-thio-D-ribulose-1-phosphate → 2,3-diketo-5-methylthiopentyl-1-phosphate + H2O | cytosol | 4.2.1.109 | APIP | -
MAR05387: Acireductone Synthase | 2,3-diketo-5-methylthiopentyl-1-phosphate + H2O → 1,2-dihydroxy-5-(methylthio)pent-1-en-3-one + Pi | cytosol | 3.1.3.77 | ENOPH1 | 21749716
MAR05389: Acireductone Dixoygenase 1 | 1,2-dihydroxy-5-(methylthio)pent-1-en-3-one + O2 → 4-methylthio-2-oxobutanoic acid + formate + 2 H+ | cytosol | 1.13.11.54 | ADI1 | 21749716
MAR05418 | CoA + H+ + N-acetylmethionine → acetyl-CoA + methionine | mitochondria | 2.3.1.1 | NAGS | 12594532, 12459178 Closed in the default model.
MAR05419 | CoA + H+ + N-acetyl-L-cysteine ⇌ acetyl-CoA + cysteine | mitochondria | 2.3.1.1 | NAGS | 8898873, 7126172
MAR06519 | 3-mercaptolactate + NAD+ → H+ + mercaptopyruvate + NADH | cytosol | 1.1.1.27 | LDHB or UEVLD or LDHC or LDHAL6A or LDHAL6B | - Closed in the default model.
MAR06520 | hydrogen-cyanide + thiosulfate → H+ + sulfite + thiocyanate | mitochondria | 2.8.1.1 | MPST or TST | 1953758, 9070219 Closed in the default model.
MAR04189 | H2O + O2 + sulfite → H2O2 + sulfate | mitochondria | 1.8.3.1 | SUOX | 12763039, 16475804, 17459792 Closed in the default model.
MAR08062 | dehydroalanine + NADPH + PAPS → L-cysteate + NADP+ + PAP | cytosol | - | SULT1A3 | -
MAR08068 | (S)-3-sulfolactate + NAD+ ⇌ 3-sulfopyruvate + H+ + NADH | cytosol | 1.1.1.37 | MDH1 or MDH1B | -
MAR08069 | (S)-3-sulfolactate + NAD+ ⇌ 3-sulfopyruvate + H+ + NADH | mitochondria | 1.1.1.37 | MDH2 | -
MAR08067 | 3-sulfopyruvate + glutamate ⇌ AKG + L-cysteate | mitochondria | 2.6.1.1, 2.6.1.3 | GOT2 | -
MAR08974: Hypotaurine Oxidase, Extracellular | O2 + 2 hypotaurine → 2 taurine | extracellular | - | - | - Closed in the default model.

Genes: MAT2B, MAT1A, MAT2A, AHCY, AHCYL2, AHCYL1, CBS, CTH, GOT1, GOT2, MTR, ABHD14A-ACY1, ACY1, PON1, PON3, PON2, MPST, TST, ATG9B, TXNRD2, TXNRD3, TXNRD1, SUOX, SULT1A3, MRI1, APIP, ENOPH1, ADI1, IL4I1, TAT, NAGS, LDHB, UEVLD, LDHC, LDHAL6A, LDHAL6B, MDH1, MDH1B, MDH2